Nitrogen metabolism in Fusobacterium varium ATCC 27725
Subsystem of 469618.10 (emmamglass/ProbioticsAndWomensHealth), a genome-scale metabolic model of Fusobacterium varium ATCC 27725. It holds 6 reactions and 17 genes.
The model file names no subsystems; reactions are grouped by the subsystem or pathway that their identifiers have in BiGG, VMH, KEGG or MetaCyc, so a group may be only a fragment of its pathway.
Identifiers like abut:Ami103574_14870 are KEGG genes, often of other species, which seem to stand in for this genome's matching genes.

1. ethylnitronate:oxygen 2-oxidoreductase (nitrite-forming) (rxn14250_c), EC 1.13.12.16
   Ethylnitronate + FMNH2 + O2 + H+ <=> FMN + Acetaldehyde + Nitrite + H2O  (cytosol)
   Genes: abut:Ami103574_14870 or hals:D7D81_04600 or ful:C4N20_10290

2. ammonium-hydroxide:NADP+ oxidoreductase (rxn14028_c), EC 1.7.1.4
   3 NADH + 4 H+ + Nitrite => NH4OH + H2O + 3 NAD  (cytosol)
   Genes: dal:Dalk_2354 or hpk:Hprae_0884 or fva:FV113G1_06790

3. Hydroxylamine Reductase (Nadh) (rxn27936_c), EC 1.7.1.10, 1.7.99.1
   Hydroxylamine + NADH + 2 H+ => NH3 + H2O + NAD  (cytosol)
   Genes: mew:MSWAN_2151 or fva:FV113G1_13630 or capr:EQM14_10115

4. reduced ferredoxin:dinitrogen oxidoreductase (ATP-hydrolysing) (rxn06874_c), EC 1.18.6.1
   N2 + 16 H2O + 16 ATP + 8 Reducedferredoxin <=> H2 + 16 ADP + 16 Phosphate + 2 NH3 + 6 H+ + 8 Oxidizedferredoxin  (cytosol)
   Genes: geo:Geob_2467 or fnt:HMPREF0405_00340 or dwd:DSCW_30950 or fhw:RN87_10125

5. ATP:carbamate phosphotransferase (rxn01016_c), EC 2.7.2.2
   Carbamate + ATP <=> ADP + Carbamoylphosphate  (cytosol)
   Genes: fva:FV113G1_24590 or fva:FV113G1_24580

6. Nitrile aminohydrolase (rxn00388_c), EC 3.5.5.1, 3.5.5.2, 3.5.5.5
   R-CN + 2 H2O <=> NH3 + Carboxylic acid  (cytosol)
   Genes: ful:C4N20_08085 or gms:SOIL9_79060

Genes: abut:Ami103574_14870, hals:D7D81_04600, ful:C4N20_10290, mew:MSWAN_2151, fva:FV113G1_13630, capr:EQM14_10115, dal:Dalk_2354, hpk:Hprae_0884, fva:FV113G1_06790, geo:Geob_2467, fnt:HMPREF0405_00340, dwd:DSCW_30950, fhw:RN87_10125, fva:FV113G1_24590, fva:FV113G1_24580, ful:C4N20_08085, gms:SOIL9_79060